# Cardiolipin Biosynthesis CL(20:5(5Z,8Z,11Z,14Z,17Z)/14:0/20:2(11Z,14Z)/20:4(5Z,8Z,11Z,14Z)) (SMP0229457)

Organism: Homo sapiens
Category: Metabolite Pathway / Metabolic

## Summary
Cardiolipin (CL) is an important component of the inner mitochondrial membrane where it constitutes about 20% of the total lipid composition. It is essential for the optimal function of numerous enzymes that are involved in mitochondrial energy metabolism (Wikipedia). Cardiolipin biosynthesis occurs mainly in the mitochondria, but there also exists an alternative synthesis route for CDP-diacylglycerol that takes place in the endoplasmic reticulum. This second route may supplement this pathway. All membrane-localized enzymes are coloured dark green in the image. First, dihydroxyacetone phosphate (or glycerone phosphate) from glycolysis is used by the cytosolic enzyme glycerol-3-phosphate dehydrogenase [NAD(+)] to synthesize sn-glycerol 3-phosphate. Second, the mitochondrial outer membrane enzyme glycerol-3-phosphate acyltransferase esterifies an acyl-group to the sn-1 position of sn-glycerol 3-phosphate to form 1-acyl-sn-glycerol 3-phosphate (lysophosphatidic acid or LPA). Third, the enzyme 1-acyl-sn-glycerol-3-phosphate acyltransferase converts LPA into phosphatidic acid (PA or 1,2-diacyl-sn-glycerol 3-phosphate) by esterifying an acyl-group to the sn-2 position of the glycerol backbone. PA is then transferred to the inner mitochondrial membrane to continue cardiolipin synthesis. Fourth, magnesium-dependent phosphatidate cytidylyltransferase catalyzes the conversion of PA into CDP-diacylglycerol. Fifth, CDP-diacylglycerol--glycerol-3-phosphate 3-phosphatidyltransferase synthesizes phosphatidylglycerophosphate (PGP). Sixth, phosphatidylglycerophosphatase and protein-tyrosine phosphatase dephosphorylates PGP to form phosphatidylglycerol (PG). Last, cardiolipin synthase catalyzes the synthesis of cardiolipin by transferring a phosphatidyl group from a second CDP-diacylglycerol to PG. It requires a divalent metal cation cofactor.

## Proteins
Glycerol-3-phosphate dehydrogenase [NAD(+)], cytoplasmic (GPD1, P21695); 1-Acyl-sn-glycerol-3-phosphate acyltransferase epsilon (AGPAT5, Q9NUQ2); Phosphatidate cytidylyltransferase 2 (CDS2, O95674); CDP-diacylglycerol--glycerol-3-phosphate 3-phosphatidyltransferase, mitochondrial (PGS1, Q32NB8); Phosphatidylglycerophosphatase and protein-tyrosine phosphatase 1 (PTPMT1, Q8WUK0); Cardiolipin synthase (CRLS1, Q9UJA2); Glycerol-3-phosphate acyltransferase

## Genes in the diagram
GPAM

## Metabolites
Coenzyme A; Cytidine monophosphate; Cytidine triphosphate; Dihydroxyacetone phosphate; Eicosapentaenoyl-CoA; Glycerol 3-phosphate; Hydrogen Ion; LysoPA(20:5(5Z,8Z,11Z,14Z,17Z)/0:0); NAD; NADH; PA(20:5(5Z,8Z,11Z,14Z,17Z)/14:0); PG(16:0/16:0); Phosphate; Pyrophosphate; Tetradecanoyl-CoA ; Water

## Reactions among these elements
1. Dihydroxyacetone phosphate + NADH => Glycerol 3-phosphate + NAD; enzyme: Glycerol-3-phosphate dehydrogenase [NAD(+)], cytoplasmic (GPD1)
2. Eicosapentaenoyl-CoA + Glycerol 3-phosphate => Coenzyme A + LysoPA(20:5(5Z,8Z,11Z,14Z,17Z)/0:0); enzyme: Glycerol-3-phosphate acyltransferase (GPAM)

## References
PMID 16678169, PMID 21173190, PMID 22409430, PMID 16460752, PMID 24549054, PMID 7772607, PMID 14702039, PMID 17974005